Reactions with no subsystem in Pseudomonas aeruginosa (part 2 of 3)
Subsystem of Pseudomonas_aeruginosa_RSW8_SEED_model (liaochen1988/Source_code_for_Pseudomonas_Metabolomics_Paper), a genome-scale metabolic model of Pseudomonas aeruginosa. It holds 424 reactions and 319 genes.

136. glycerol-3-phosphate dehydrogenase (menaquinone-8) (rxn08557_c0), EC 1.1.99.5
   Glycerol-3-phosphate + Menaquinone 8 -> Glycerone-phosphate + Menaquinol 8  (cytosol_0)
   Genes: fig|287.6647.peg.1501 or fig|287.6647.peg.2124

137. fumarate reductase (rxn08527_c0), EC 1.3.99.1
   Fumarate + Menaquinol 8 <-> Succinate + Menaquinone 8  (cytosol_0)
   Genes: fig|287.6647.peg.4152 or unknown genes and fig|287.6647.peg.4154 and unknown gene and fig|287.6647.peg.4153 and unknown gene) or (fig|287.6647.peg.4152 and fig|287.6647.peg.4151)

138. fumarate reductase (rxn08528_c0), EC 1.3.99.1
   Fumarate + 2-Demethylmenaquinol 8 <-> Succinate + 2-Demethylmenaquinone 8  (cytosol_0)
   Genes: fig|287.6647.peg.4152 or unknown genes and fig|287.6647.peg.4154 and unknown gene and fig|287.6647.peg.4153 and unknown gene) or (fig|287.6647.peg.4152 and fig|287.6647.peg.4151)

139. quinone reductase (rxn08976_c0), EC 1.6.5.2, 1.6.5.3
   NADH + H+ + 2-Demethylmenaquinone 8 -> NAD + 2-Demethylmenaquinol 8  (cytosol_0)
   Genes: fig|287.6647.peg.5421 or fig|287.6647.peg.2651

140. Glycolate oxidase (rxn08657_c0)
   Glycolate + 2-Demethylmenaquinone 8 -> Glyoxalate + 2-Demethylmenaquinol 8  (cytosol_0)
   Genes: fig|287.6647.peg.6392 and fig|287.6647.peg.6393 and fig|287.6647.peg.6391

141. aldehyde dehydrogenase (glyoxylate, NAD) (rxn05734_c0)
   H2O + NAD + Glyoxalate <-> NADH + 2 H+ + Oxalate  (cytosol_0)
   Genes: fig|287.6647.peg.3633 or fig|287.6647.peg.242 or fig|287.6647.peg.1587 or fig|287.6647.peg.427 or fig|287.6647.peg.3484 or fig|287.6647.peg.1014 or fig|287.6647.peg.832 or fig|287.6647.peg.6348

142. Glycolate oxidase (rxn08655_c0)
   Glycolate + Ubiquinone-8 <-> Glyoxalate + Ubiquinol-8  (cytosol_0)
   Genes: fig|287.6647.peg.6391 and fig|287.6647.peg.6393 and fig|287.6647.peg.6392

143. S-adenosylmethione:2-demethylmenaquinone methyltransferase (rxn10094_c0)
   S-Adenosyl-L-methionine + 2-Demethylmenaquinone 8 -> H+ + S-Adenosyl-homocysteine + Menaquinone 8  (cytosol_0)
   Genes: unknown gene

144. S-Adenosyl-L-methionine:calmodulin-L-lysine N6-methyltransferase (rxn06570_c0), EC 2.1.1.60
   S-Adenosyl-L-methionine + Calmodulin L-lysine <-> S-Adenosyl-homocysteine + H+ + Calmodulin N6-methyl-L-lysine  (cytosol_0)
   Genes: fig|287.6647.peg.1936

145. NADH dehydrogenase (menaquinone-8 & 0 protons) (rxn08971_c0), EC 1.6.5.3
   NADH + H+ + Menaquinone 8 -> NAD + Menaquinol 8  (cytosol_0)
   Genes: fig|287.6647.peg.5421 or fig|287.6647.peg.2651

146. Malate dehydrogenase (menaquinone 8 as acceptor) (rxn08901_c0), EC 1.1.99.16
   L-Malate + Menaquinone 8 -> Oxaloacetate + Menaquinol 8  (cytosol_0)
   Genes: fig|287.6647.peg.5536 or fig|287.6647.peg.1639

147. L-Lactate dehydrogenase (menaquinone) (rxn08793_c0), EC 1.1.2.3
   L-Lactate + Menaquinone 8 -> Pyruvate + Menaquinol 8  (cytosol_0)
   Genes: fig|287.6647.peg.5683 or fig|287.6647.peg.3163

148. 2-Acetolactate pyruvate-lyase (carboxylating) (rxn02185_c0), EC 2.2.1.6
   TPP + ALCTT <-> Pyruvate + 2-Hydroxyethyl-ThPP  (cytosol_0)
   Genes: fig|287.6647.peg.5604 and fig|287.6647.peg.5603

149. (S)-2-Aceto-2-hydroxybutanoate pyruvate-lyase (carboxylating) (rxn03194_c0), EC 2.2.1.6
   2-Oxobutyrate + 2-Hydroxyethyl-ThPP <-> TPP + 2-Aceto-2-hydroxybutanoate  (cytosol_0)
   Genes: fig|287.6647.peg.5603 and fig|287.6647.peg.5604

150. Glycolate oxidase (rxn08656_c0)
   Glycolate + Menaquinone 8 -> Glyoxalate + Menaquinol 8  (cytosol_0)
   Genes: fig|287.6647.peg.6393 and fig|287.6647.peg.6391 and fig|287.6647.peg.6392

151. Lysophospholipase L2 (2-acylglycerophosphotidate, n-C16:0) (rxn08820_c0), EC 3.1.1.5
   H2O + 2-hexadecanoyl-sn-glycerol 3-phosphate <-> 2 H+ + Glycerol-3-phosphate + Palmitate  (cytosol_0)
   Genes: fig|287.6647.peg.366 or fig|287.6647.peg.1797

152. glycerol-3-phosphate acyltransferase (C14:0) (rxn08547_c0), EC 2.3.1.15
   Glycerol-3-phosphate + Myristoyl-ACP -> ACP + 1-tetradecanoyl-sn-glycerol 3-phosphate  (cytosol_0)
   Genes: fig|287.6647.peg.1410

153. myristoyl-1-acylglycerol-3-phosphate O-acyltransferase (rxn10212_c0), EC 2.3.1.51
   H+ + Myristoyl-CoA + 1-tetradecanoyl-sn-glycerol 3-phosphate -> CoA + 1,2-ditetradecanoyl-sn-glycerol 3-phosphate  (cytosol_0)
   Genes: fig|287.6647.peg.419

154. CDP-diacylglycerol synthetase (n-C14:0) (rxn08307_c0), EC 2.7.7.41
   CTP + 1,2-ditetradecanoyl-sn-glycerol 3-phosphate <-> PPi + H+ + CDP-1,2-ditetradecanoylglycerol  (cytosol_0)
   Genes: fig|287.6647.peg.1432 or fig|287.6647.peg.2997

155. Phosphatidylserine syntase (n-C14:0) (rxn09206_c0), EC 2.7.8.8
   L-Serine + CDP-1,2-ditetradecanoylglycerol -> CMP + 2 H+ + phosphatidylserine ditetradecanoyl  (cytosol_0)
   Genes: fig|287.6647.peg.5601

156. Phosphatidylserine decarboxylase (n-C14:0) (rxn09198_c0), EC 4.1.1.65
   2 H+ + phosphatidylserine ditetradecanoyl <-> CO2 + phosphatidylethanolamine ditetradecanoyl  (cytosol_0)
   Genes: fig|287.6647.peg.5876

157. Phosphatidylglycerol synthase (n-C14:0) (rxn09109_c0), EC 2.7.8.5
   Glycerol-3-phosphate + CDP-1,2-ditetradecanoylglycerol <-> CMP + Phosphatidylglycerophosphate ditetradecanoyl  (cytosol_0)
   Genes: fig|287.6647.peg.2781

158. phosphatidylglycerol phosphate phosphatase (n-C14:0) (rxn09102_c0), EC 3.1.3.27
   H2O + Phosphatidylglycerophosphate ditetradecanoyl -> Phosphate + H+ + Phosphatidylglycerol ditetradecanoyl  (cytosol_0)
   Genes: fig|287.6647.peg.985

159. diacylglycerol kinase (n-C14:0) (rxn08295_c0), EC 2.7.1.107
   ATP + 1,2-Diacyl-sn-glycerol ditetradecanoyl <-> ADP + 1,2-ditetradecanoyl-sn-glycerol 3-phosphate  (cytosol_0)
   Genes: fig|287.6647.peg.1481

160. Lysophospholipase L1 (2-acylglycerophosphotidate, n-C14:0) (periplasm) (rxn08797_c0), EC 3.1.1.5
   H2O + 1-tetradecanoyl-sn-glycerol 3-phosphate <-> H+ + Glycerol-3-phosphate + Myristic acid  (cytosol_0)
   Genes: fig|287.6647.peg.1797 or fig|287.6647.peg.366

161. glycerol-3-phosphate acyltransferase (C18:1) (rxn08552_c0), EC 2.3.1.15
   2 H+ + Glycerol-3-phosphate + Octadecenoyl-ACP -> ACP + 1-octadec-11-enoyl-sn-glycerol 3-phosphate  (cytosol_0)
   Genes: fig|287.6647.peg.1410

162. 1-octadec-7-enoyl-sn-glycerol 3-phosphate O-acyltransferase (n-C18:1) (rxn08089_c0), EC 2.3.1.51
   H+ + Octadecenoyl-ACP + 1-octadec-11-enoyl-sn-glycerol 3-phosphate -> ACP + 1,2-dioctadec-11-enoyl-sn-glycerol 3-phosphate  (cytosol_0)
   Genes: fig|287.6647.peg.419

163. diacylglycerol kinase (n-C18:1) (rxn08300_c0), EC 2.7.1.107
   ATP + 1,2-Diacyl-sn-glycerol dioctadec-11-enoyl <-> ADP + 1,2-dioctadec-11-enoyl-sn-glycerol 3-phosphate  (cytosol_0)
   Genes: fig|287.6647.peg.1481

164. CDP-diacylglycerol synthetase (n-C18:1) (rxn08312_c0), EC 2.7.7.41
   CTP + 1,2-dioctadec-11-enoyl-sn-glycerol 3-phosphate <-> PPi + H+ + CDP-1,2-dioctadec-11-enoylglycerol  (cytosol_0)
   Genes: fig|287.6647.peg.2997 or fig|287.6647.peg.1432

165. Phosphatidylserine syntase (n-C18:1) (rxn09211_c0), EC 2.7.8.8
   L-Serine + CDP-1,2-dioctadec-11-enoylglycerol -> CMP + 2 H+ + phosphatidylserine dioctadec-11-enoyl  (cytosol_0)
   Genes: fig|287.6647.peg.5601

166. Phosphatidylserine decarboxylase (n-C18:1) (rxn09203_c0), EC 4.1.1.65
   2 H+ + phosphatidylserine dioctadec-11-enoyl <-> CO2 + phosphatidylethanolamine dioctadec-11-enoyl  (cytosol_0)
   Genes: fig|287.6647.peg.5876

167. Phosphatidylglycerol synthase (n-C14:1) (rxn09110_c0), EC 2.7.8.5
   Glycerol-3-phosphate + CDP-1,2-ditetradec-7-enoylglycerol <-> CMP + Phosphatidylglycerophosphate ditetradec-7-enoyl  (cytosol_0)
   Genes: fig|287.6647.peg.2781

168. phosphatidylglycerol phosphate phosphatase (n-C14:1) (rxn09103_c0), EC 3.1.3.27
   H2O + Phosphatidylglycerophosphate ditetradec-7-enoyl -> Phosphate + H+ + Phosphatidylglycerol ditetradec-7-enoyl  (cytosol_0)
   Genes: fig|287.6647.peg.985

169. Lysophospholipase L2 (2-acylglycerophosphotidate, n-C14:0) (rxn08818_c0), EC 3.1.1.5
   H2O + 2-tetradecanoyl-sn-glycerol 3-phosphate <-> 2 H+ + Glycerol-3-phosphate + Myristic acid  (cytosol_0)
   Genes: fig|287.6647.peg.1797 or fig|287.6647.peg.366

170. glycerol-3-phosphate acyltransferase (C14:1) (rxn08548_c0), EC 2.3.1.15
   2 H+ + Glycerol-3-phosphate + Tetradecenoyl-ACP -> ACP + 1-tetradec-7-enoyl-sn-glycerol 3-phosphate  (cytosol_0)
   Genes: fig|287.6647.peg.1410

171. Lysophospholipase L1 (2-acylglycerophosphotidate, n-C14:1) (periplasm) (rxn08798_c0), EC 3.1.1.5
   H2O + 1-tetradec-7-enoyl-sn-glycerol 3-phosphate -> 2 H+ + Glycerol-3-phosphate + tetradecenoate  (cytosol_0)
   Genes: fig|287.6647.peg.366 or fig|287.6647.peg.1797

172. glycerol 3 phosphate acyl coa acyltransferase 16 0 (rxn10202_c0), EC 2.3.1.15
   H+ + Glycerol-3-phosphate + Palmitoyl-CoA -> CoA + 1-hexadecanoyl-sn-glycerol 3-phosphate  (cytosol_0)
   Genes: fig|287.6647.peg.1410

173. 1-hexadecanoyl-sn-glycerol 3-phosphate O-acyltransferase (n-C16:0) (rxn08086_c0), EC 2.3.1.51
   H+ + Palmitoyl-ACP + 1-hexadecanoyl-sn-glycerol 3-phosphate -> ACP + 1,2-dihexadecanoyl-sn-glycerol 3-phosphate  (cytosol_0)
   Genes: fig|287.6647.peg.419

174. diacylglycerol kinase (n-C16:0) (rxn08297_c0), EC 2.7.1.107
   ATP + 1,2-Diacyl-sn-glycerol dihexadecanoyl <-> ADP + 1,2-dihexadecanoyl-sn-glycerol 3-phosphate  (cytosol_0)
   Genes: fig|287.6647.peg.1481

175. CDP-diacylglycerol synthetase (n-C16:0) (rxn08309_c0), EC 2.7.7.41
   CTP + 1,2-dihexadecanoyl-sn-glycerol 3-phosphate <-> PPi + H+ + CDP-1,2-dihexadecanoylglycerol  (cytosol_0)
   Genes: fig|287.6647.peg.2997 or fig|287.6647.peg.1432

176. Phosphatidylserine syntase (n-C16:0) (rxn09208_c0), EC 2.7.8.8
   L-Serine + CDP-1,2-dihexadecanoylglycerol -> CMP + 2 H+ + phosphatidylserine dihexadecanoyl  (cytosol_0)
   Genes: fig|287.6647.peg.5601

177. Phosphatidylserine decarboxylase (n-C16:0) (rxn09200_c0), EC 4.1.1.65
   2 H+ + phosphatidylserine dihexadecanoyl <-> CO2 + phosphatidylethanolamine dihexadecanoyl  (cytosol_0)
   Genes: fig|287.6647.peg.5876

178. palmitoyl-1-acylglycerol-3-phosphate O-acyltransferase (rxn10211_c0), EC 2.3.1.51
   Palmitoyl-CoA + 1-hexadecanoyl-sn-glycerol 3-phosphate -> CoA + 1,2-dihexadecanoyl-sn-glycerol 3-phosphate  (cytosol_0)
   Genes: fig|287.6647.peg.419

179. glycerol-3-phosphate acyltransferase (C16:1) (rxn08550_c0), EC 2.3.1.15
   2 H+ + Glycerol-3-phosphate + Hexadecenoyl-ACP -> ACP + 1-hexadec-9-enoyl-sn-glycerol 3-phosphate  (cytosol_0)
   Genes: fig|287.6647.peg.1410

180. 1-hexadec-7-enoyl-sn-glycerol 3-phosphate O-acyltransferase (n-C16:1) (rxn08087_c0), EC 2.3.1.51
   H+ + Hexadecenoyl-ACP + 1-hexadec-9-enoyl-sn-glycerol 3-phosphate -> ACP + 1,2-dihexadec-9-enoyl-sn-glycerol 3-phosphate  (cytosol_0)
   Genes: fig|287.6647.peg.419

181. CDP-diacylglycerol synthetase (n-C16:1) (rxn08310_c0), EC 2.7.7.41
   CTP + 1,2-dihexadec-9-enoyl-sn-glycerol 3-phosphate <-> PPi + H+ + CDP-1,2-dihexadec-9-enoylglycerol  (cytosol_0)
   Genes: fig|287.6647.peg.1432 or fig|287.6647.peg.2997

182. Phosphatidylserine syntase (n-C16:1) (rxn09209_c0), EC 2.7.8.8
   L-Serine + CDP-1,2-dihexadec-9-enoylglycerol -> CMP + 2 H+ + phosphatidylserine dihexadec-9-enoyl  (cytosol_0)
   Genes: fig|287.6647.peg.5601

183. Phosphatidylserine decarboxylase (n-C16:1) (rxn09201_c0), EC 4.1.1.65
   2 H+ + phosphatidylserine dihexadec-9-enoyl <-> CO2 + phosphatidylethanolamine dihexadec-9enoyl  (cytosol_0)
   Genes: fig|287.6647.peg.5876

184. Phosphatidylglycerol synthase (n-C16:1) (rxn09112_c0), EC 2.7.8.5
   Glycerol-3-phosphate + CDP-1,2-dihexadec-9-enoylglycerol <-> CMP + Phosphatidylglycerophosphate dihexadec-9-enoyl  (cytosol_0)
   Genes: fig|287.6647.peg.2781

185. phosphatidylglycerol phosphate phosphatase (n-C16:1) (rxn09105_c0), EC 3.1.3.27
   H2O + Phosphatidylglycerophosphate dihexadec-9-enoyl -> Phosphate + H+ + Phosphatidylglycerol dihexadec-9-enoyl  (cytosol_0)
   Genes: fig|287.6647.peg.985

186. diacylglycerol kinase (n-C16:1) (rxn08298_c0), EC 2.7.1.107
   ATP + 1,2-Diacyl-sn-glycerol dihexadec-9-enoyl <-> ADP + 1,2-dihexadec-9-enoyl-sn-glycerol 3-phosphate  (cytosol_0)
   Genes: fig|287.6647.peg.1481

187. Lysophospholipase L1 (2-acylglycerophosphotidate, n-C16:1) (periplasm) (rxn08800_c0), EC 3.1.1.5
   H2O + 1-hexadec-9-enoyl-sn-glycerol 3-phosphate <-> 2 H+ + Glycerol-3-phosphate + hexadecenoate  (cytosol_0)
   Genes: fig|287.6647.peg.1797 or fig|287.6647.peg.366

188. glycerol-3-phosphate acyltransferase (C16:0) (rxn08549_c0), EC 2.3.1.15
   2 H+ + Glycerol-3-phosphate + Palmitoyl-ACP -> ACP + 1-hexadecanoyl-sn-glycerol 3-phosphate  (cytosol_0)
   Genes: fig|287.6647.peg.1410

189. Lysophospholipase L1 (2-acylglycerophosphoethanolamine, n-C16:1) (periplasm) (rxn08807_c0), EC 3.1.1.5
   H2O + 1-Acyl-sn-glycero-3-phosphoethanolamine hexadec-9-enoyl <-> H+ + Glycerophosphoethanolamine + hexadecenoate  (cytosol_0)
   Genes: fig|287.6647.peg.366 or fig|287.6647.peg.1797

190. Lysophospholipase L2 (2-acylglycerophosphoethanolamine, n-C12:0) (rxn08838_c0), EC 3.1.1.5
   H2O + 2-Acyl-sn-glycero-3-phosphoethanolamine dodecanoyl <-> H+ + Glycerophosphoethanolamine + ddca  (cytosol_0)
   Genes: fig|287.6647.peg.1797 or fig|287.6647.peg.366

191. Lysophospholipase L1 (2-acylglycerophosphoethanolamine, n-C18:1) (periplasm) (rxn08809_c0), EC 3.1.1.5
   H2O + L-2-Lysophosphatidylethanolamine <-> H+ + Glycerophosphoethanolamine + octadecenoate  (cytosol_0)
   Genes: fig|287.6647.peg.366 or fig|287.6647.peg.1797

192. Lysophospholipase L2 (2-acylglycerophosphoethanolamine, n-C16:0) (rxn08841_c0), EC 3.1.1.5
   H2O + 2-Acyl-sn-glycero-3-phosphoethanolamine (n-C16:0) <-> H+ + Palmitate + Glycerophosphoethanolamine  (cytosol_0)
   Genes: fig|287.6647.peg.1797 or fig|287.6647.peg.366

193. Lysophospholipase L1 (2-acylglycerophosphoglycerol, n-C16:0) (periplasm) (rxn08813_c0), EC 3.1.1.5
   H2O + 1-Acyl-sn-glycero-3-phosphoglycerol hexadecanoyl <-> H+ + Palmitate + Glycerophosphoglycerol  (cytosol_0)
   Genes: fig|287.6647.peg.366 or fig|287.6647.peg.1797

194. Lysophospholipase L2 (2-acylglycerophosphoglycerol, n-C16:0) (rxn08848_c0), EC 3.1.1.5
   H2O + 2-Acyl-sn-glycero-3-phosphoglycerol hexadecanoyl <-> H+ + Palmitate + Glycerophosphoglycerol  (cytosol_0)
   Genes: fig|287.6647.peg.366 or fig|287.6647.peg.1797

195. Lysophospholipase L1 (2-acylglycerophosphoethanolamine, n-C16:0) (periplasm) (rxn08806_c0), EC 3.1.1.5
   H2O + 1-Acyl-sn-glycero-3-phosphoethanolamine hexadecanoyl <-> H+ + Palmitate + Glycerophosphoethanolamine  (cytosol_0)
   Genes: fig|287.6647.peg.366 or fig|287.6647.peg.1797

196. Lysophospholipase L2 (2-acylglycerophosphoethanolamine, n-C18:1) (rxn08844_c0), EC 3.1.1.5
   H2O + 2-Acyl-sn-glycero-3-phosphoethanolamine octadec-11-enoyl <-> H+ + Glycerophosphoethanolamine + octadecenoate  (cytosol_0)
   Genes: fig|287.6647.peg.366 or fig|287.6647.peg.1797

197. Lysophospholipase L2 (2-acylglycerophosphoethanolamine, n-C14:0) (rxn08839_c0), EC 3.1.1.5
   H2O + 2-Acyl-sn-glycero-3-phosphoethanolamine tetradecanoyl <-> H+ + Glycerophosphoethanolamine + Myristic acid  (cytosol_0)
   Genes: fig|287.6647.peg.366 or fig|287.6647.peg.1797

198. Lysophospholipase L2 (2-acylglycerophosphoethanolamine, n-C18:0) (rxn08843_c0), EC 3.1.1.5
   H2O + 2-Acyl-sn-glycero-3-phosphoethanolamine (n-C18:0) <-> H+ + Glycerophosphoethanolamine + ocdca  (cytosol_0)
   Genes: fig|287.6647.peg.1797 or fig|287.6647.peg.366

199. Lysophospholipase L1 (2-acylglycerophosphoethanolamine, n-C14:0) (periplasm) (rxn08804_c0), EC 3.1.1.5
   H2O + 1-Acyl-sn-glycero-3-phosphoethanolamine tetradecanoyl <-> H+ + Glycerophosphoethanolamine + Myristic acid  (cytosol_0)
   Genes: fig|287.6647.peg.1797 or fig|287.6647.peg.366

200. Lysophospholipase L1 (2-acylglycerophosphoethanolamine, n-C12:0) (periplasm) (rxn08803_c0), EC 3.1.1.5
   H2O + 1-Acyl-sn-glycero-3-phosphoethanolamine dodecanoyl <-> H+ + Glycerophosphoethanolamine + ddca  (cytosol_0)
   Genes: fig|287.6647.peg.1797 or fig|287.6647.peg.366

201. Lysophospholipase L1 (2-acylglycerophosphoethanolamine, n-C14:1) (periplasm) (rxn08805_c0), EC 3.1.1.5
   H2O + 1-Acyl-sn-glycero-3-phosphoethanolamine tetradec-7-enoyl <-> H+ + Glycerophosphoethanolamine + tetradecenoate  (cytosol_0)
   Genes: fig|287.6647.peg.366 or fig|287.6647.peg.1797

202. Lysophospholipase L2 (2-acylglycerophosphoethanolamine, n-C16:1) (rxn08842_c0), EC 3.1.1.5
   H2O + 2-Acyl-sn-glycero-3-phosphoethanolamine hexadec-9-enoyl <-> H+ + Glycerophosphoethanolamine + hexadecenoate  (cytosol_0)
   Genes: fig|287.6647.peg.366 or fig|287.6647.peg.1797

203. Lysophospholipase L1 (2-acylglycerophosphoglycerol, n-C16:1) (periplasm) (rxn08814_c0), EC 3.1.1.5
   H2O + 1-Acyl-sn-glycero-3-phosphoglycerol hexadec-9-enoyl <-> H+ + Glycerophosphoglycerol + hexadecenoate  (cytosol_0)
   Genes: fig|287.6647.peg.366 or fig|287.6647.peg.1797

204. Glycerophosphodiester phosphodiesterase (Glycerophosphoglycerol) (rxn08669_c0), EC 3.1.4.46
   H2O + Glycerophosphoglycerol -> H+ + Glycerol-3-phosphate + Glycerol  (cytosol_0)
   Genes: fig|287.6647.peg.5705 or fig|287.6647.peg.2160

205. Lysophospholipase L2 (2-acylglycerophosphoglycerol, n-C12:0) (rxn08845_c0), EC 3.1.1.5
   H2O + 2-Acyl-sn-glycero-3-phosphoglycerol dodecanoyl <-> H+ + ddca + Glycerophosphoglycerol  (cytosol_0)
   Genes: fig|287.6647.peg.1797 or fig|287.6647.peg.366

206. Lysophospholipase L1 (2-acylglycerophosphoglycerol, n-C12:0) (periplasm) (rxn08810_c0), EC 3.1.1.5
   H2O + 1-Acyl-sn-glycero-3-phosphoglycerol dodecanoyl <-> H+ + ddca + Glycerophosphoglycerol  (cytosol_0)
   Genes: fig|287.6647.peg.366 or fig|287.6647.peg.1797

207. Lysophospholipase L1 (2-acylglycerophosphoglycerol, n-C18:0) (periplasm) (rxn08815_c0), EC 3.1.1.5
   H2O + 1-Acyl-sn-glycero-3-phosphoglycerol octadecanoyl <-> H+ + ocdca + Glycerophosphoglycerol  (cytosol_0)
   Genes: fig|287.6647.peg.366 or fig|287.6647.peg.1797

208. Lysophospholipase L2 (2-acylglycerophosphoglycerol, n-C18:0) (rxn08850_c0), EC 3.1.1.5
   H2O + 2-Acyl-sn-glycero-3-phosphoglycerol octadecanoyl <-> H+ + ocdca + Glycerophosphoglycerol  (cytosol_0)
   Genes: fig|287.6647.peg.1797 or fig|287.6647.peg.366

209. Lysophospholipase L1 (2-acylglycerophosphoglycerol, n-C14:1) (periplasm) (rxn08812_c0), EC 3.1.1.5
   H2O + 1-Acyl-sn-glycero-3-phosphoglycerol tetradec-7-enoyl <-> H+ + Glycerophosphoglycerol + tetradecenoate  (cytosol_0)
   Genes: fig|287.6647.peg.366 or fig|287.6647.peg.1797

210. Lysophospholipase L2 (2-acylglycerophosphoglycerol, n-C14:0) (rxn08846_c0), EC 3.1.1.5
   H2O + 2-Acyl-sn-glycero-3-phosphoglycerol tetradecanoyl <-> H+ + Glycerophosphoglycerol + Myristic acid  (cytosol_0)
   Genes: fig|287.6647.peg.366 or fig|287.6647.peg.1797

211. Lysophospholipase L2 (2-acylglycerophosphoglycerol, n-C18:1) (rxn08851_c0), EC 3.1.1.5
   H2O + 2-Acyl-sn-glycero-3-phosphoglycerol octadec-11-enoyl <-> H+ + Glycerophosphoglycerol + octadecenoate  (cytosol_0)
   Genes: fig|287.6647.peg.1797 or fig|287.6647.peg.366

212. Lysophospholipase L1 (2-acylglycerophosphoglycerol, n-C14:0) (periplasm) (rxn08811_c0), EC 3.1.1.5
   H2O + 1-Acyl-sn-glycero-3-phosphoglycerol tetradecanoyl <-> H+ + Glycerophosphoglycerol + Myristic acid  (cytosol_0)
   Genes: fig|287.6647.peg.1797 or fig|287.6647.peg.366

213. Lysophospholipase L1 (2-acylglycerophosphoglycerol, n-C18:1) (periplasm) (rxn08816_c0), EC 3.1.1.5
   H2O + 1-Acyl-sn-glycero-3-phosphoglycerol octadec-11-enoyl <-> H+ + Glycerophosphoglycerol + octadecenoate  (cytosol_0)
   Genes: fig|287.6647.peg.1797 or fig|287.6647.peg.366

214. Lysophospholipase L2 (2-acylglycerophosphoglycerol, n-C16:1) (rxn08849_c0), EC 3.1.1.5
   H2O + 2-Acyl-sn-glycero-3-phosphoglycerol hexadec-9-enoyl <-> H+ + Glycerophosphoglycerol + hexadecenoate  (cytosol_0)
   Genes: fig|287.6647.peg.366 or fig|287.6647.peg.1797

215. fatty-acid--CoA ligase (hexadecenoate), peroxisomal (rxn09450_c0)
   ATP + CoA + hexadecenoate -> PPi + AMP + Hexadecenoyl-CoA  (cytosol_0)
   Genes: fig|287.6647.peg.1187 or fig|287.6647.peg.1800 or fig|287.6647.peg.4118 or fig|287.6647.peg.1799

216. fatty-acid--CoA ligase (octadecenoate) (rxn09448_c0)
   ATP + CoA + octadecenoate -> PPi + AMP + Octadecenoyl-CoA  (cytosol_0)
   Genes: fig|287.6647.peg.1187 or fig|287.6647.peg.1800 or fig|287.6647.peg.1799 or fig|287.6647.peg.4118

217. 1-tetradec-7-enoyl-sn-glycerol 3-phosphate O-acyltransferase (n-C14:1) (rxn08085_c0), EC 2.3.1.51
   H+ + Tetradecenoyl-ACP + 1-tetradec-7-enoyl-sn-glycerol 3-phosphate -> ACP + 1,2-ditetradec-7-enoyl-sn-glycerol 3-phosphate  (cytosol_0)
   Genes: fig|287.6647.peg.419

218. diacylglycerol kinase (n-C14:1) (rxn08296_c0), EC 2.7.1.107
   ATP + 1,2-Diacyl-sn-glycerol ditetradec-7-enoyl <-> ADP + 1,2-ditetradec-7-enoyl-sn-glycerol 3-phosphate  (cytosol_0)
   Genes: fig|287.6647.peg.1481

219. CDP-diacylglycerol synthetase (n-C14:1) (rxn08308_c0), EC 2.7.7.41
   CTP + 1,2-ditetradec-7-enoyl-sn-glycerol 3-phosphate <-> PPi + H+ + CDP-1,2-ditetradec-7-enoylglycerol  (cytosol_0)
   Genes: fig|287.6647.peg.1432 or fig|287.6647.peg.2997

220. Phosphatidylserine syntase (n-C14:1) (rxn09207_c0), EC 2.7.8.8
   L-Serine + CDP-1,2-ditetradec-7-enoylglycerol -> CMP + 2 H+ + phosphatidylserine ditetradec-7-enoyl  (cytosol_0)
   Genes: fig|287.6647.peg.5601

221. Phosphatidylserine decarboxylase (n-C14:1) (rxn09199_c0), EC 4.1.1.65
   2 H+ + phosphatidylserine ditetradec-7-enoyl <-> CO2 + phosphatidylethanolamine ditetradec-7-enoyl  (cytosol_0)
   Genes: fig|287.6647.peg.5876

222. 1-octadecanoyl-sn-glycerol 3-phosphate O-acyltransferase (n-C18:0) (rxn08088_c0), EC 2.3.1.51
   2 H+ + Octadecanoyl-ACP + 1-octadecanoyl-sn-glycerol 3-phosphate -> ACP + 1,2-dioctadecanoyl-sn-glycerol 3-phosphate  (cytosol_0)
   Genes: fig|287.6647.peg.419

223. 7-methyl-octanoyl-ACP:malonyl-[acyl-carrier-protein] C-acyltransferase (decarboxylating) (rxn05392_c0), EC 2.3.1.0
   Malonyl-acyl-carrierprotein- + 7-methyl-octanoyl-ACP -> CO2 + ACP + 9-methyl-3-oxo-decanoyl-ACP  (cytosol_0)
   Genes: (fig|287.6647.peg.2189 or fig|287.6647.peg.4372) and fig|287.6647.peg.1761

224. 9-methyl-3-oxo-decanoyl-ACP:NADP+ oxidoreductase (rxn05393_c0), EC 1.1.1.0
   NADPH + H+ + 9-methyl-3-oxo-decanoyl-ACP -> NADP + 9-methyl-3-hydroxy-decanoyl-ACP  (cytosol_0)
   Genes: unknown gene

225. 9-methyl-3-hydroxy-decanoyl-ACP hydro-lyase (rxn05394_c0), EC 4.2.1.0
   9-methyl-3-hydroxy-decanoyl-ACP -> 9-methyl-trans-dec-2-enoyl-ACP + H2O  (cytosol_0)
   Genes: unknown gene

226. 9-methyl-trans-dec-2-enoyl-ACP:NAD+ oxidoreductase (A-specific) (rxn05441_c0), EC 1.3.1.0
   NADH + H+ + 9-methyl-trans-dec-2-enoyl-ACP -> NAD + 9-methyl-decanoyl-ACP  (cytosol_0)
   Genes: fig|287.6647.peg.3823

227. 9-methyl-decanoyl-ACP:malonyl-[acyl-carrier-protein] C-acyltransferase (decarboxylating) (rxn05396_c0), EC 2.3.1.0
   Malonyl-acyl-carrierprotein- + 9-methyl-decanoyl-ACP -> CO2 + ACP + 11-methyl-3-oxo-dodecanoyl-ACP  (cytosol_0)
   Genes: (fig|287.6647.peg.2189 or fig|287.6647.peg.4372) and fig|287.6647.peg.1761

228. 11-methyl-3-oxo-dodecanoyl-ACP:NADP+ oxidoreductase (rxn05397_c0), EC 1.1.1.0
   H+ + NADPH + 11-methyl-3-oxo-dodecanoyl-ACP -> 11-methyl-3-hydroxy-dodecanoyl-ACP + NADP  (cytosol_0)
   Genes: unknown gene

229. 11-methyl-3-hydroxy-dodecanoyl-ACP hydro-lyase (rxn05398_c0), EC 4.2.1.0
   11-methyl-3-hydroxy-dodecanoyl-ACP -> H2O + 11-methyl-trans-dodec-2-enoyl-ACP  (cytosol_0)
   Genes: unknown gene

230. 11-methyl-trans-dodec-2-enoyl-ACP:NAD+ oxidoreductase (A-specific) (rxn05442_c0), EC 1.3.1.0
   NADH + H+ + 11-methyl-trans-dodec-2-enoyl-ACP -> NAD + 11-methyl-dodecanoyl-ACP  (cytosol_0)
   Genes: fig|287.6647.peg.3823

231. 11-methyl-dodecanoyl-ACP:malonyl-[acyl-carrier-protein] C-acyltransferase (decarboxylating) (rxn05400_c0), EC 2.3.1.0
   Malonyl-acyl-carrierprotein- + 11-methyl-dodecanoyl-ACP -> CO2 + ACP + 13-methyl-3-oxo-tetra-decanoyl-ACP  (cytosol_0)
   Genes: (fig|287.6647.peg.2189 or fig|287.6647.peg.4372) and fig|287.6647.peg.1761

232. 13-methyl-3-oxo-tetra-decanoyl-ACP:NADP+ oxidoreductase (rxn05401_c0), EC 1.1.1.0
   13-methyl-3-oxo-tetra-decanoyl-ACP + NADPH + H+ -> 13-methyl-3-hydroxy-tetra-decanoyl-ACP + NADP  (cytosol_0)
   Genes: unknown gene

233. 13-methyl-3-hydroxy-tetra-decanoyl-ACP hydro-lyase (rxn05402_c0), EC 4.2.1.0
   13-methyl-3-hydroxy-tetra-decanoyl-ACP -> 13-methyl-trans-tetra-dec-2-enoyl-ACP + H2O  (cytosol_0)
   Genes: unknown gene

234. 13-methyl-trans-tetra-dec-2-enoyl-ACP:NAD+ oxidoreductase (A-specific) (rxn05443_c0), EC 1.3.1.0
   NADH + H+ + 13-methyl-trans-tetra-dec-2-enoyl-ACP -> NAD + 13-methyl-tetra-decanoyl-ACP  (cytosol_0)
   Genes: fig|287.6647.peg.3823

235. 13-methyl-tetra-decanoyl-ACP:malonyl-[acyl-carrier-protein] C-acyltransferase (decarboxylating) (rxn05404_c0), EC 2.3.1.0
   Malonyl-acyl-carrierprotein- + 13-methyl-tetra-decanoyl-ACP -> CO2 + ACP + 15-methyl-3-oxo-hexa-decanoyl-ACP  (cytosol_0)
   Genes: fig|287.6647.peg.1761 and (fig|287.6647.peg.2189 or fig|287.6647.peg.4372)

236. 15-methyl-3-oxo-hexa-decanoyl-ACP:NADP+ oxidoreductase (rxn05405_c0), EC 1.1.1.0
   15-methyl-3-oxo-hexa-decanoyl-ACP + NADPH + H+ -> 15-methyl-3-hydroxy-hexa-decanoyl-ACP + NADP  (cytosol_0)
   Genes: unknown gene

237. 15-methyl-3-hydroxy-hexa-decanoyl-ACP hydro-lyase (rxn05406_c0), EC 4.2.1.0
   15-methyl-3-hydroxy-hexa-decanoyl-ACP -> 15-methyl-trans-hexa-dec-2-enoyl-ACP + H2O  (cytosol_0)
   Genes: unknown gene

238. 15-methyl-trans-hexa-dec-2-enoyl-ACP:NAD+ oxidoreductase (A-specific) (rxn05444_c0), EC 1.3.1.0
   NADH + H+ + 15-methyl-trans-hexa-dec-2-enoyl-ACP -> NAD + 15-methyl-hexa-decanoyl-ACP  (cytosol_0)
   Genes: fig|287.6647.peg.3823

239. 6-methyl-octanoyl-ACP:malonyl-[acyl-carrier-protein] C-acyltransferase (decarboxylating) (rxn05367_c0), EC 2.3.1.0
   Malonyl-acyl-carrierprotein- + 6-methyl-octanoyl-ACP -> CO2 + ACP + 8-methyl-3-oxo-decanoyl-ACP  (cytosol_0)
   Genes: (fig|287.6647.peg.4372 or fig|287.6647.peg.2189) and fig|287.6647.peg.1761

240. 8-methyl-3-oxo-decanoyl-ACP:NADP+ oxidoreductase (rxn05368_c0), EC 1.1.1.0
   8-methyl-3-oxo-decanoyl-ACP + NADPH + H+ -> NADP + 8-methyl-3-hydroxy-decanoyl-ACP  (cytosol_0)
   Genes: unknown gene

241. 8-methyl-3-hydroxy-decanoyl-ACP hydro-lyase (rxn05369_c0), EC 4.2.1.0
   8-methyl-3-hydroxy-decanoyl-ACP -> H2O + 8-methyl-trans-dec-2-enoyl-ACP  (cytosol_0)
   Genes: unknown gene

242. 8-methyl-trans-dec-2-enoyl-ACP:NAD+ oxidoreductase (A-specific) (rxn05435_c0), EC 1.3.1.0
   NADH + H+ + 8-methyl-trans-dec-2-enoyl-ACP -> NAD + 8-methyl-decanoyl-ACP  (cytosol_0)
   Genes: fig|287.6647.peg.3823

243. 8-methyl-decanoyl-ACP:malonyl-[acyl-carrier-protein] C-acyltransferase (decarboxylating) (rxn05371_c0), EC 2.3.1.0
   Malonyl-acyl-carrierprotein- + 8-methyl-decanoyl-ACP -> CO2 + ACP + 10-methyl-3-oxo-dodecanoyl-ACP  (cytosol_0)
   Genes: fig|287.6647.peg.1761 and (fig|287.6647.peg.2189 or fig|287.6647.peg.4372)

244. 10-methyl-3-oxo-dodecanoyl-ACP:NADP+ oxidoreductase (rxn05372_c0), EC 1.1.1.0
   H+ + NADPH + 10-methyl-3-oxo-dodecanoyl-ACP -> NADP + 10-methyl-3-hydroxy-dodecanoyl-ACP  (cytosol_0)
   Genes: unknown gene

245. 10-methyl-3-hydroxy-dodecanoyl-ACP hydro-lyase (rxn05373_c0), EC 4.2.1.0
   10-methyl-3-hydroxy-dodecanoyl-ACP -> 10-methyl-trans-dodec-2-enoyl-ACP + H2O  (cytosol_0)
   Genes: unknown gene

246. 10-methyl-trans-dodec-2-enoyl-ACP:NAD+ oxidoreductase (A-specific) (rxn05436_c0), EC 1.3.1.0
   NADH + H+ + 10-methyl-trans-dodec-2-enoyl-ACP -> NAD + 10-methyl-dodecanoyl-ACP  (cytosol_0)
   Genes: fig|287.6647.peg.3823

247. 10-methyl-dodecanoyl-ACP:malonyl-[acyl-carrier-protein] C-acyltransferase (decarboxylating) (rxn05375_c0), EC 2.3.1.0
   Malonyl-acyl-carrierprotein- + 10-methyl-dodecanoyl-ACP -> CO2 + ACP + 12-methyl-3-oxo-tetra-decanoyl-ACP  (cytosol_0)
   Genes: (fig|287.6647.peg.4372 or fig|287.6647.peg.2189) and fig|287.6647.peg.1761

248. 12-methyl-3-oxo-tetra-decanoyl-ACP:NADP+ oxidoreductase (rxn05376_c0), EC 1.1.1.0
   12-methyl-3-oxo-tetra-decanoyl-ACP + NADPH + H+ -> 12-methyl-3-hydroxy-tetra-decanoyl-ACP + NADP  (cytosol_0)
   Genes: unknown gene

249. 12-methyl-3-hydroxy-tetra-decanoyl-ACP hydro-lyase (rxn05377_c0), EC 4.2.1.0
   12-methyl-3-hydroxy-tetra-decanoyl-ACP -> H2O + 12-methyl-trans-tetra-dec-2-enoyl-ACP  (cytosol_0)
   Genes: unknown gene

250. 12-methyl-trans-tetra-dec-2-enoyl-ACP:NAD+ oxidoreductase (A-specific) (rxn05437_c0), EC 1.3.1.0
   NADH + H+ + 12-methyl-trans-tetra-dec-2-enoyl-ACP -> NAD + 12-methyl-tetra-decanoyl-ACP  (cytosol_0)
   Genes: fig|287.6647.peg.3823

251. 12-methyl-tetra-decanoyl-ACP:malonyl-[acyl-carrier-protein] C-acyltransferase (decarboxylating) (rxn05379_c0), EC 2.3.1.0
   Malonyl-acyl-carrierprotein- + 12-methyl-tetra-decanoyl-ACP -> CO2 + ACP + 14-methyl-3-oxo-hexa-decanoyl-ACP  (cytosol_0)
   Genes: (fig|287.6647.peg.4372 or fig|287.6647.peg.2189) and fig|287.6647.peg.1761

252. 14-methyl-3-oxo-hexa-decanoyl-ACP:NADP+ oxidoreductase (rxn05380_c0), EC 1.1.1.0
   14-methyl-3-oxo-hexa-decanoyl-ACP + H+ + NADPH -> 14-methyl-3-hydroxy-hexa-decanoyl-ACP + NADP  (cytosol_0)
   Genes: unknown gene

253. 14-methyl-3-hydroxy-hexa-decanoyl-ACP hydro-lyase (rxn05381_c0), EC 4.2.1.0
   14-methyl-3-hydroxy-hexa-decanoyl-ACP -> 14-methyl-trans-hexa-dec-2-enoyl-ACP + H2O  (cytosol_0)
   Genes: unknown gene

254. 14-methyl-trans-hexa-dec-2-enoyl-ACP:NAD+ oxidoreductase (A-specific) (rxn05438_c0), EC 1.3.1.0
   NADH + H+ + 14-methyl-trans-hexa-dec-2-enoyl-ACP -> NAD + 14-methyl-hexa-decanoyl-ACP  (cytosol_0)
   Genes: fig|287.6647.peg.3823

255. 4-methyl-pentanoyl-ACP:malonyl-[acyl-carrier-protein] C-acyltransferase (decarboxylating) (rxn05413_c0), EC 2.3.1.0
   Malonyl-acyl-carrierprotein- + 4-methyl-pentanoyl-ACP -> CO2 + ACP + 6-methyl-3-oxo-heptanoyl-ACP  (cytosol_0)
   Genes: (fig|287.6647.peg.4372 or fig|287.6647.peg.2189) and fig|287.6647.peg.1761

256. 6-methyl-heptanoyl-ACP:malonyl-[acyl-carrier-protein] C-acyltransferase (decarboxylating) (rxn05417_c0), EC 2.3.1.0
   Malonyl-acyl-carrierprotein- + 6-methyl-heptanoyl-ACP -> CO2 + ACP + 8-methyl-3-oxo-nonanoyl-ACP  (cytosol_0)
   Genes: (fig|287.6647.peg.4372 or fig|287.6647.peg.2189) and fig|287.6647.peg.1761

257. 12-methyl-tridecanoyl-ACP:malonyl-[acyl-carrier-protein] C-acyltransferase (decarboxylating) (rxn05429_c0), EC 2.3.1.0
   Malonyl-acyl-carrierprotein- + 12-methyl-tridecanoyl-ACP -> CO2 + ACP + 14-methyl-3-oxo-pentadecanoyl-ACP  (cytosol_0)
   Genes: fig|287.6647.peg.1761 and (fig|287.6647.peg.4372 or fig|287.6647.peg.2189)

258. 5-methyl-hexanoyl-ACP:malonyl-[acyl-carrier-protein] C-acyltransferase (decarboxylating) (rxn05388_c0), EC 2.3.1.0
   Malonyl-acyl-carrierprotein- + 5-methyl-hexanoyl-ACP -> CO2 + ACP + 7-methyl-3-oxo-octanoyl-ACP  (cytosol_0)
   Genes: fig|287.6647.peg.1761 and (fig|287.6647.peg.4372 or fig|287.6647.peg.2189)

259. 7-methyl-3-oxo-octanoyl-ACP:NADP+ oxidoreductase (rxn05389_c0), EC 1.1.1.0
   NADPH + H+ + 7-methyl-3-oxo-octanoyl-ACP -> 7-methyl-3-hydroxy-octanoyl-ACP + NADP  (cytosol_0)
   Genes: unknown gene

260. 7-methyl-3-hydroxy-octanoyl-ACP hydro-lyase (rxn05390_c0), EC 4.2.1.0
   7-methyl-3-hydroxy-octanoyl-ACP -> 7-methyl-trans-oct-2-enoyl-ACP + H2O  (cytosol_0)
   Genes: unknown gene

261. 7-methyl-trans-oct-2-enoyl-ACP:NAD+ oxidoreductase (A-specific) (rxn05440_c0), EC 1.3.1.0
   NADH + H+ + 7-methyl-trans-oct-2-enoyl-ACP -> NAD + 7-methyl-octanoyl-ACP  (cytosol_0)
   Genes: fig|287.6647.peg.3823

262. 4-methyl-hexanoyl-ACP:malonyl-[acyl-carrier-protein] C-acyltransferase (decarboxylating) (rxn05363_c0), EC 2.3.1.0
   Malonyl-acyl-carrierprotein- + 4-methyl-hexanoyl-ACP -> CO2 + ACP + 6-methyl-3-oxo-octanoyl-ACP  (cytosol_0)
   Genes: (fig|287.6647.peg.2189 or fig|287.6647.peg.4372) and fig|287.6647.peg.1761

263. 6-methyl-3-oxo-octanoyl-ACP:NADP+ oxidoreductase (rxn05364_c0), EC 1.1.1.0
   H+ + NADPH + 6-methyl-3-oxo-octanoyl-ACP -> 6-methyl-3-hydroxy-octanoyl-ACP + NADP  (cytosol_0)
   Genes: unknown gene

264. 6-methyl-3-hydroxy-octanoyl-ACP hydro-lyase (rxn05365_c0), EC 4.2.1.0
   6-methyl-3-hydroxy-octanoyl-ACP -> H2O + 6-methyl-trans-oct-2-enoyl-ACP  (cytosol_0)
   Genes: unknown gene

265. 6-methyl-trans-oct-2-enoyl-ACP:NAD+ oxidoreductase (A-specific) (rxn05434_c0), EC 1.3.1.0
   NADH + H+ + 6-methyl-trans-oct-2-enoyl-ACP -> NAD + 6-methyl-octanoyl-ACP  (cytosol_0)
   Genes: fig|287.6647.peg.3823

266. 3-Oxooctodecanoyl-ACP:malonyl-[acyl-carrier-protein] C-acyltransferase (decarboxylating) (rxn05460_c0), EC 2.3.1.0
   hexadecanoyl-acp + Malonyl-acyl-carrierprotein- -> CO2 + ACP + 3-Oxooctodecanoyl-ACP  (cytosol_0)
   Genes: (fig|287.6647.peg.2189 or fig|287.6647.peg.4372) and fig|287.6647.peg.1761

267. 8-methyl-nonanoyl-ACP:malonyl-[acyl-carrier-protein] C-acyltransferase (decarboxylating) (rxn05421_c0), EC 2.3.1.0
   Malonyl-acyl-carrierprotein- + 8-methyl-nonanoyl-ACP -> CO2 + ACP + 10-methyl-3-oxo-undecanoyl-ACP  (cytosol_0)
   Genes: fig|287.6647.peg.1761 and (fig|287.6647.peg.4372 or fig|287.6647.peg.2189)

268. 10-methyl-undecanoyl-ACP:malonyl-[acyl-carrier-protein] C-acyltransferase (decarboxylating) (rxn05425_c0), EC 2.3.1.0
   Malonyl-acyl-carrierprotein- + 10-methyl-undecanoyl-ACP -> CO2 + ACP + 12-methyl-3-oxo-tridecanoyl-ACP  (cytosol_0)
   Genes: fig|287.6647.peg.1761 and (fig|287.6647.peg.4372 or fig|287.6647.peg.2189)

269. Fatty acid biosynthesis n C18 0 (rxn10954_c0)
   Acetoacetyl-ACP + 7 Malonyl-acyl-carrierprotein- + 16 NADPH + 15 H+ -> 8 H2O + 16 NADP + Octadecanoyl-ACP + 7 CO2 + 7 ACP  (cytosol_0)
   Genes: unknown gene

270. 5-methyl-3-oxo-hexanoyl-ACP:NADP+ oxidoreductase (rxn05385_c0), EC 1.1.1.0
   NADPH + H+ + 5-methyl-3-oxo-hexanoyl-ACP -> 5-methyl-3-hydroxy-hexanoyl-ACP + NADP  (cytosol_0)
   Genes: unknown gene

271. 5-methyl-3-hydroxy-hexanoyl-ACP hydro-lyase (rxn05386_c0), EC 4.2.1.0
   5-methyl-3-hydroxy-hexanoyl-ACP -> 5-methyl-trans-hex-2-enoyl-ACP + H2O  (cytosol_0)
   Genes: unknown gene

272. 5-methyl-trans-hex-2-enoyl-ACP:NAD+ oxidoreductase (A-specific) (rxn05439_c0), EC 1.3.1.0
   NADH + H+ + 5-methyl-trans-hex-2-enoyl-ACP -> NAD + 5-methyl-hexanoyl-ACP  (cytosol_0)
   Genes: fig|287.6647.peg.3823

273. 4-methyl-3-oxo-hexanoyl-ACP:NADP+ oxidoreductase (rxn05360_c0), EC 1.1.1.0
   4-methyl-3-oxo-hexanoyl-ACP + H+ + NADPH -> NADP + 4-methyl-3-hydroxy-hexanoyl-ACP  (cytosol_0)
   Genes: unknown gene